Transport, Inner Membrane in Burkholderia cepacia ATCC 25416 UCB 717 (part 1 of 2)
Subsystem of EMBL GEMs Burkholderia cepacia ATCC 25416 UCB 717, a genome-scale metabolic model of Burkholderia cepacia ATCC 25416 UCB 717. It holds 228 reactions and 216 genes.
The model file names no subsystems; reactions are grouped by the subsystem or pathway that their identifiers have in BiGG, VMH, KEGG or MetaCyc, so a group may be only a fragment of its pathway.

reaction | equation | compartment | EC | gene rule | PMID
23DAPPAt2pp: 2,3-diaminopropionate transport in via proton symport | 2,3-diaminopropionate [periplasm] + H+ [periplasm] -> 2,3-diaminopropionate [cytosol] + H+ [cytosol] | several | - | - | -
2AGPE120tipp: 2-Acyl-sn-glycero-3-phosphoethanolamine (n-C12:0) transporter via facilitated diffusion (periplasm) | 2-Acyl-sn-glycero-3-phosphoethanolamine (n-C12:0) [periplasm] -> 2-Acyl-sn-glycero-3-phosphoethanolamine (n-C12:0) [cytosol] | several | - | WP_027787074.1 | -
2AGPE140tipp: 2-Acyl-sn-glycero-3-phosphoethanolamine (n-C14:0) transporter via facilitated diffusion (periplasm) | 2-Acyl-sn-glycero-3-phosphoethanolamine (n-C14:0) [periplasm] -> 2-Acyl-sn-glycero-3-phosphoethanolamine (n-C14:0) [cytosol] | several | - | WP_027787074.1 | -
2AGPE141tipp: 2-Acyl-sn-glycero-3-phosphoethanolamine (n-C14:1) transporter via facilitated diffusion (periplasm) | 2-Acyl-sn-glycero-3-phosphoethanolamine (n-C14:1) [periplasm] -> 2-Acyl-sn-glycero-3-phosphoethanolamine (n-C14:1) [cytosol] | several | - | WP_027787074.1 | -
2AGPE160tipp: 2-Acyl-sn-glycero-3-phosphoethanolamine (n-C16:0) transporter via facilitated diffusion (periplasm) | 2-Acyl-sn-glycero-3-phosphoethanolamine (n-C16:0) [periplasm] -> 2-Acyl-sn-glycero-3-phosphoethanolamine (n-C16:0) [cytosol] | several | - | WP_027787074.1 | -
2AGPE161tipp: 2-Acyl-sn-glycero-3-phosphoethanolamine (n-C16:1) transporter via facilitated diffusion (periplasm) | 2-Acyl-sn-glycero-3-phosphoethanolamine (n-C16:1) [periplasm] -> 2-Acyl-sn-glycero-3-phosphoethanolamine (n-C16:1) [cytosol] | several | - | WP_027787074.1 | -
2AGPE180tipp: 2-Acyl-sn-glycero-3-phosphoethanolamine (n-C18:0) transporter via facilitated diffusion (periplasm) | 2-Acyl-sn-glycero-3-phosphoethanolamine (n-C18:0) [periplasm] -> 2-Acyl-sn-glycero-3-phosphoethanolamine (n-C18:0) [cytosol] | several | - | WP_027787074.1 | -
2AGPE181tipp: 2-Acyl-sn-glycero-3-phosphoethanolamine (n-C18:1) transporter via facilitated diffusion (periplasm) | 2-Acyl-sn-glycero-3-phosphoethanolamine (n-C18:1) [periplasm] -> 2-Acyl-sn-glycero-3-phosphoethanolamine (n-C18:1) [cytosol] | several | - | WP_027787074.1 | -
2AGPG120tipp: 2-Acyl-sn-glycero-3-phosphoglycerol (n-C12:0) transporter via facilitated diffusion (periplasm) | 2-Acyl-sn-glycero-3-phosphoglycerol (n-C12:0) [periplasm] -> 2-Acyl-sn-glycero-3-phosphoglycerol (n-C12:0) [cytosol] | several | - | WP_027787074.1 | -
2AGPG140tipp: 2-Acyl-sn-glycero-3-phosphoglycerol (n-C14:0) transporter via facilitated diffusion (periplasm) | 2-Acyl-sn-glycero-3-phosphoglycerol (n-C14:0) [periplasm] -> 2-Acyl-sn-glycero-3-phosphoglycerol (n-C14:0) [cytosol] | several | - | WP_027787074.1 | -
2AGPG141tipp: 2-Acyl-sn-glycero-3-phosphoglycerol (n-C14:1) transporter via facilitated diffusion (periplasm) | 2-Acyl-sn-glycero-3-phosphoglycerol (n-C14:1) [periplasm] -> 2-Acyl-sn-glycero-3-phosphoglycerol (n-C14:1) [cytosol] | several | - | WP_027787074.1 | -
2AGPG160tipp: 2-Acyl-sn-glycero-3-phosphoglycerol (n-C16:0) transporter via facilitated diffusion (periplasm) | 2-Acyl-sn-glycero-3-phosphoglycerol (n-C16:0) [periplasm] -> 2-Acyl-sn-glycero-3-phosphoglycerol (n-C16:0) [cytosol] | several | - | WP_027787074.1 | -
2AGPG161tipp: 2-Acyl-sn-glycero-3-phosphoglycerol (n-C16:1) transporter via facilitated diffusion (periplasm) | 2-Acyl-sn-glycero-3-phosphoglycerol (n-C16:1) [periplasm] -> 2-Acyl-sn-glycero-3-phosphoglycerol (n-C16:1) [cytosol] | several | - | WP_027787074.1 | -
2AGPG180tipp: 2-Acyl-sn-glycero-3-phosphoglycerol (n-C18:0) transporter via facilitated diffusion (periplasm) | 2-Acyl-sn-glycero-3-phosphoglycerol (n-C18:0) [periplasm] -> 2-Acyl-sn-glycero-3-phosphoglycerol (n-C18:0) [cytosol] | several | - | WP_027787074.1 | -
2AGPG181tipp: 2-Acyl-sn-glycero-3-phosphoglycerol (n-C18:1) transporter via facilitated diffusion (periplasm) | 2-Acyl-sn-glycero-3-phosphoglycerol (n-C18:1) [periplasm] -> 2-Acyl-sn-glycero-3-phosphoglycerol (n-C18:1) [cytosol] | several | - | WP_027787074.1 | -
2DHGLCNkt_tpp: 2DHGLCNkt tpp | H+ [periplasm] + 2-Dehydro-D-gluconate [periplasm] -> H+ [cytosol] + 2-Dehydro-D-gluconate [cytosol] | several | - | BURCE16_RS09225 | -
3_4DHBZ1t_pp: 3,4DHBZ1t LPAREN pp RPAREN | H+ [periplasm] + 3,4-Dihydroxybenzoate [periplasm] <-> H+ [cytosol] + 3,4-Dihydroxybenzoate [cytosol] | several | - | WP_027790094.1 | -
34DHCINMtpp: DHCINM transport via diffusion   periplasm | 3,4-Dihydroxy-trans-cinnamate [periplasm] <-> 3,4-Dihydroxy-trans-cinnamate [cytosol] | several | - | - | -
3HPPtpp: 3-hydroxypropionate transport via proton symport (periplasm) | 3-Hydroxypropanoate [cytosol] + H+ [cytosol] -> 3-Hydroxypropanoate [periplasm] + H+ [periplasm] | several | - | - | -
3OXOADPt_pp: 3OXOADPt LPAREN pp RPAREN | H+ [periplasm] + 3-Oxoadipate [periplasm] <-> H+ [cytosol] + 3-Oxoadipate [cytosol] | several | - | WP_027787470.1 | -
4HOXPACt2pp: 4 hydroxyphenylacetate transport in via proton symport periplasm | H+ [periplasm] + 4-Hydroxyphenylacetate [periplasm] -> H+ [cytosol] + 4-Hydroxyphenylacetate [cytosol] | several | - | BURCE16_RS13235 or WP_027789297.1 or WP_027790935.1 or WP_027791532.1 or WP_027792147.1 or WP_027792841.1 or WP_049098174.1 | -
ABUTt2pp: 4-aminobutyrate transport in via proton symport (periplasm) | 4-Aminobutanoate [periplasm] + H+ [periplasm] -> 4-Aminobutanoate [cytosol] + H+ [cytosol] | several | - | gabP | -
ACACt2pp: Acetoacetate transport via proton symport  (periplasm) | Acetoacetate [periplasm] + H+ [periplasm] <-> Acetoacetate [cytosol] + H+ [cytosol] | several | - | WP_027791531.1 | -
ACALDtpp: Acetaldehyde reversible transport (periplasm) | Acetaldehyde [periplasm] <-> Acetaldehyde [cytosol] | several | - | none (spontaneous) | -
ACGAptspp: N-Acetyl-D-glucosamine transport via PEP:Pyr PTS  (periplasm) | Phosphoenolpyruvate [cytosol] + N-Acetyl-D-glucosamine [periplasm] -> N-Acetyl-D-glucosamine 6-phosphate [cytosol] + Pyruvate [cytosol] | several | - | BURCE16_RS15545 and WP_027789053.1 and WP_027789083.1 | -
PYRt2rpp: Pyruvate reversible transport via proton symport (periplasm) | H+ [periplasm] + Pyruvate [periplasm] <-> H+ [cytosol] + Pyruvate [cytosol] | several | - | WP_027786903.1 | -
ACNAMt2pp: N-acetylneuraminate proton symport (periplasm) | N-Acetylneuraminate [periplasm] + H+ [periplasm] -> N-Acetylneuraminate [cytosol] + H+ [cytosol] | several | - | WP_021157066.1 or WP_027788552.1 or WP_027792131.1 | -
ACSERtpp: O-Acetyl-L-serine export via facilitated transport | O-Acetyl-L-serine [cytosol] -> O-Acetyl-L-serine [periplasm] | several | - | WP_012338243.1 or WP_021157593.1 or WP_027792883.1 or WP_034195948.1 | -
ACt2rpp: Acetate reversible transport via proton symport (periplasm) | Acetate [periplasm] + H+ [periplasm] <-> Acetate [cytosol] + H+ [cytosol] | several | - | WP_027786903.1 or WP_027789043.1 | -
ACt4pp: Na+/Acetate symport (periplasm) | Acetate [periplasm] + Sodium [periplasm] <-> Acetate [cytosol] + Sodium [cytosol] | several | - | WP_027786903.1 or WP_027792627.1 | -
ADEt2rpp: Adenine transport via proton symport (reversible) (periplasm) | Adenine [periplasm] + H+ [periplasm] <-> Adenine [cytosol] + H+ [cytosol] | several | - | BURCE16_RS17900 or WP_027791183.1 | -
ADNt2pp: Adenosine transport in via proton symport (periplasm) | Adenosine [periplasm] + H+ [periplasm] <-> Adenosine [cytosol] + H+ [cytosol] | several | - | - | -
AKGt2rpp: 2-oxoglutarate reversible transport via symport (periplasm) | 2-Oxoglutarate [periplasm] + H+ [periplasm] <-> 2-Oxoglutarate [cytosol] + H+ [cytosol] | several | - | BURCE16_RS08880 or WP_027787470.1 | -
ALAabcpp: L-alanine transport via ABC system (periplasm) | ATP [cytosol] + H2O [cytosol] + L-Alanine [periplasm] -> ADP [cytosol] + L-Alanine [cytosol] + H+ [cytosol] + Phosphate [cytosol] | several | - | (BURCE16_RS17660 and livG and WP_027789673.1 and WP_027789674.1 and BURCE16_RS17640) or (BURCE16_RS17660 and livG and WP_027789673.1 and WP_027789674.1 and WP_027792437.1) | -
ALAALAabcpp: D-alanyl-D-alanine (DalaDala) transport via ABC system (periplasm) | ATP [cytosol] + H2O [cytosol] + D-Alanyl-D-alanine [periplasm] -> ADP [cytosol] + D-Alanyl-D-alanine [cytosol] + H+ [cytosol] + Phosphate [cytosol] | several | - | (BURCE16_RS16515 and BURCE16_RS16505 and WP_021163770.1 and WP_027788902.1 and WP_027788903.1) or (BURCE16_RS16505 and WP_021163770.1 and WP_027788902.1 and WP_027788903.1 and BURCE16_RS34235) or (BURCE16_RS20170 and WP_027791892.1 and WP_027791893.1 and WP_027791894.1 and WP_027791895.1) or (WP_027791891.1 and WP_027791892.1 and WP_027791893.1 and WP_027791894.1 and WP_027791895.1) | -
ALLTNt2rpp: Allantoin transport in via proton symport (periplasm) | Allantoin [periplasm] + H+ [periplasm] <-> Allantoin [cytosol] + H+ [cytosol] | several | - | WP_027787126.1 | -
ASNt2rpp: L-asparagine reversible transport via proton symport (periplasm) | L-Asparagine [periplasm] + H+ [periplasm] <-> L-Asparagine [cytosol] + H+ [cytosol] | several | - | WP_027790119.1 | -
ASO3t4pp: Arsenite transporter via sodium antiport (periplasm) | Arsenite [cytosol] + Sodium [periplasm] -> Sodium [cytosol] + Arsenite [periplasm] | several | - | WP_027789839.1 | -
ASO3t8pp: Arsenite efflux via ATP hydrolysis (periplasm) | Arsenite [cytosol] + ATP [cytosol] + H2O [cytosol] -> ADP [cytosol] + H+ [cytosol] + Phosphate [cytosol] + Arsenite [periplasm] | several | 3.6.3.16 | WP_034196298.1 | -
ASPabcpp: L-aspartate transport via ABC system (periplasm) | ATP [cytosol] + H2O [cytosol] + L-Aspartate [periplasm] -> ADP [cytosol] + L-Aspartate [cytosol] + H+ [cytosol] + Phosphate [cytosol] | several | 3.6.3.21 | WP_027788372.1 and WP_027788373.1 and BURCE16_RS03150 and WP_027788375.1 | -
ASPt2_2pp: Aspartate transport via proton symport (2 H) (periplasm) | L-Aspartate [periplasm] + 2 H+ [periplasm] -> L-Aspartate [cytosol] + 2 H+ [cytosol] | several | - | WP_027789043.1 | -
ASPt2pp: L-aspartate transport in via proton symport (periplasm) | L-Aspartate [periplasm] + H+ [periplasm] -> L-Aspartate [cytosol] + H+ [cytosol] | several | - | WP_027790070.1 | -
BUTSO3abcpp: Butanesulfonate transport via ABC system (periplasm) | ATP [cytosol] + H2O [cytosol] + Butanesulfonate [periplasm] -> ADP [cytosol] + Butanesulfonate [cytosol] + H+ [cytosol] + Phosphate [cytosol] | several | - | (WP_021158111.1 and WP_027789310.1 and BURCE16_RS24020) or (WP_021162872.1 and WP_027787630.1 and WP_027791218.1) or (WP_021162872.1 and WP_027787630.1 and WP_027791449.1) or (WP_027787629.1 and WP_027787630.1 and WP_027791449.1) | -
BUTt2rpp: Butyrate transport via proton symport, reversible (periplasm) | Butyrate (n-C4:0) [periplasm] + H+ [periplasm] <-> Butyrate (n-C4:0) [cytosol] + H+ [cytosol] | several | - | WP_027786903.1 or WP_027791531.1 | -
BUTt4pp: Butyrate transport via sodium symport (periplasm) | Butyrate (n-C4:0) [periplasm] + Sodium [periplasm] -> Butyrate (n-C4:0) [cytosol] + Sodium [cytosol] | several | - | WP_027786903.1 | -
BZt1pp: Benzoate transport in via proton symport (periplasm) | H+ [periplasm] + Benzoate [periplasm] -> H+ [cytosol] + Benzoate [cytosol] | several | - | WP_027789043.1 or WP_027789342.1 | -
CGLYabcpp: L-Cysteinylglycine (Cys-Gly) transport via ABC system (periplasm) | ATP [cytosol] + H2O [cytosol] + Cys-Gly [periplasm] -> ADP [cytosol] + Cys-Gly [cytosol] + H+ [cytosol] + Phosphate [cytosol] | several | - | (BURCE16_RS16515 and BURCE16_RS16505 and WP_021163770.1 and WP_027788902.1 and WP_027788903.1) or (BURCE16_RS16505 and WP_021163770.1 and WP_027788902.1 and WP_027788903.1 and BURCE16_RS34235) | -
CHLabcpp: Choline transport via ABC system (periplasm) | ATP [cytosol] + H2O [cytosol] + Choline [periplasm] -> ADP [cytosol] + Choline [cytosol] + H+ [cytosol] + Phosphate [cytosol] | several | - | WP_027790637.1 and WP_027790638.1 and WP_027790639.1 and WP_027790640.1 | -
CHLt2pp: Choline transport via proton symport (periplasm) | Choline [periplasm] + H+ [periplasm] -> Choline [cytosol] + H+ [cytosol] | several | - | WP_027791357.1 | -
CHTBSptspp: Chitobiose transport via PEP:Pyr PTS (periplasm) | Phosphoenolpyruvate [cytosol] + N,N'-diacetylchitobiose [periplasm] -> Diacetylchitobiose-6-phosphate [cytosol] + Pyruvate [cytosol] | several | - | WP_027789053.1 | -
CITt_kt: CITt kt | Citrate [periplasm] + H+ [periplasm] -> Citrate [cytosol] + H+ [cytosol] | several | - | WP_027787418.1 or WP_027789444.1 | -
CO2tpp: CO2 transporter via diffusion (periplasm) | CO2 [periplasm] <-> CO2 [cytosol] | several | - | none (spontaneous) | -
CONFRLtpp: Conyferyl alcohol transport via diffusion   periplasm | Coniferol [periplasm] <-> Coniferol [cytosol] | several | - | - | -
CRNDt2rpp: D-carnitine outward transport (H+ antiport) | D-Carnitine [periplasm] + H+ [periplasm] <-> D-Carnitine [cytosol] + H+ [cytosol] | several | - | WP_027787885.1 or WP_027790506.1 | -
CRNt2rpp: L-carnitine outward transport (H+ antiport) | L-Carnitine [periplasm] + H+ [periplasm] <-> L-Carnitine [cytosol] + H+ [cytosol] | several | - | WP_027787885.1 or WP_027790506.1 | -
CRO4abcpp: Chromate transport via ABC system (periplasm) | ATP [cytosol] + H2O [cytosol] + Chromate [periplasm] -> ADP [cytosol] + H+ [cytosol] + Phosphate [cytosol] + Chromate [cytosol] | several | - | WP_011351893.1 and BURCE16_RS08110 and WP_027787479.1 and WP_027787480.1 | -
CSNt2pp: Cytosine transport in via proton symport (periplasm) | Cytosine [periplasm] + H+ [periplasm] -> Cytosine [cytosol] + H+ [cytosol] | several | - | WP_049097297.1 | -
CTBTabcpp: Crotonobetaine transport via ABC system (periplasm) | ATP [cytosol] + H2O [cytosol] + Crotonobetaine [periplasm] -> ADP [cytosol] + Crotonobetaine [cytosol] + H+ [cytosol] + Phosphate [cytosol] | several | - | - | -
CTBTt2rpp: Cronobetaine outward transport (H+ antiport) | Crotonobetaine [periplasm] + H+ [periplasm] <-> Crotonobetaine [cytosol] + H+ [cytosol] | several | - | WP_027787885.1 or WP_027790506.1 | -
CYNTt2pp: Cyanate transport via proton symport (periplasm) | Cyanate [periplasm] + H+ [periplasm] -> Cyanate [cytosol] + H+ [cytosol] | several | - | WP_027790861.1 | -
D_LACt2pp: D-lactate transport via proton symport (periplasm) | H+ [periplasm] + D-Lactate [periplasm] <-> H+ [cytosol] + D-Lactate [cytosol] | several | - | WP_027788816.1 or WP_027789133.1 | -
DRIBtpp: Deoxy D ribose transport via proton symport periplasm | H+ [periplasm] + Deoxyribose [periplasm] <-> H+ [cytosol] + Deoxyribose [cytosol] | several | - | WP_027792397.1 | -
DXYLUDtpp: 1-deoxy-d-xyluose transport | H+ [periplasm] + 1-deoxy-D-xylulose [periplasm] -> 1-deoxy-D-xylulose [cytosol] + H+ [cytosol] | several | - | - | -
ETHSO3abcpp: Ethanesulfonate transport via ABC system (periplasm) | ATP [cytosol] + H2O [cytosol] + Ethanesulfonate [periplasm] -> ADP [cytosol] + Ethanesulfonate [cytosol] + H+ [cytosol] + Phosphate [cytosol] | several | - | (WP_021158111.1 and WP_027789310.1 and BURCE16_RS24020) or (WP_021162872.1 and WP_027787630.1 and WP_027791218.1) or (WP_021162872.1 and WP_027787630.1 and WP_027791449.1) or (WP_027787629.1 and WP_027787630.1 and WP_027791197.1) or (WP_027787629.1 and WP_027787630.1 and WP_027791449.1) or (tauA and WP_027789033.1 and BURCE16_RS15650) | -
ETOHtrpp: Ethanol reversible transport via diffusion (periplasm) | Ethanol [periplasm] <-> Ethanol [cytosol] | several | - | none (spontaneous) | -
FACOAL40It2pp: Fatty-acid--CoA ligase (isobutanoate transport via vectoral Co-A coupling) | ATP [cytosol] + Coenzyme A [cytosol] + H+ [periplasm] + Isobutyrate [periplasm] -> AMP [cytosol] + H+ [cytosol] + Diphosphate [cytosol] + Isobutyryl-CoA [cytosol] | several | - | WP_027792018.1 | -
FACOAL40t2pp: Fatty-acid--CoA ligase (butanoate transport via vectoral Co-A coupling) | ATP [cytosol] + Coenzyme A [cytosol] + Butyrate (n-C4:0) [periplasm] + H+ [periplasm] -> AMP [cytosol] + Butanoyl-CoA [cytosol] + H+ [cytosol] + Diphosphate [cytosol] | several | - | WP_027792018.1 | -
FACOAL50It2pp: Fatty-acid--CoA ligase (isovalerate transport via vectoral Co-A coupling) | ATP [cytosol] + Coenzyme A [cytosol] + H+ [periplasm] + 3-Methylbutanoic acid [periplasm] -> AMP [cytosol] + H+ [cytosol] + Diphosphate [cytosol] + Isovaleryl-CoA [cytosol] | several | - | WP_027792018.1 | -
FALDtpp: Formaldehyde transport via diffusion (periplasm) | Formaldehyde [periplasm] <-> Formaldehyde [cytosol] | several | - | none (spontaneous) | -
FE3Gabcpp: Iron (III) transport via ABC system (GTP) (periplasm) | GTP [cytosol] + H2O [cytosol] + Fe3+ [periplasm] -> Fe3+ [cytosol] + GDP [cytosol] + H+ [cytosol] + Phosphate [cytosol] | several | - | era | -
FEENTER2tpp: Enterochelin transport2 via ABC system periplasm | ATP [cytosol] + Enterochelin [cytosol] + H2O [cytosol] -> ADP [cytosol] + H+ [cytosol] + Phosphate [cytosol] + Enterochelin [periplasm] | several | - | WP_049097983.1 | -
FEENTERtpp: Enterochelin transport (secretion) | Enterochelin [cytosol] + H+ [periplasm] -> H+ [cytosol] + Enterochelin [periplasm] | several | - | WP_027789716.1 | -
FRUURt2rpp: D-fructuronate transport via proton symport, reversible (periplasm) | D-Fructuronate [periplasm] + H+ [periplasm] <-> D-Fructuronate [cytosol] + H+ [cytosol] | several | - | - | -
FUMt2_2pp: Fumarate transport via proton symport (2 H) (periplasm) | Fumarate [periplasm] + 2 H+ [periplasm] -> Fumarate [cytosol] + 2 H+ [cytosol] | several | - | WP_027789043.1 | -
G3PCabcpp: Sn-glycerol-3-phosphocholine transport via ABC system (periplasm) | ATP [cytosol] + H2O [cytosol] + Sn-Glycero-3-phosphocholine [periplasm] -> ADP [cytosol] + Sn-Glycero-3-phosphocholine [cytosol] + H+ [cytosol] + Phosphate [cytosol] | several | - | (WP_027787393.1 and ugpE and ugpA and WP_027788564.1) or (WP_027788561.1 and ugpE and ugpA and WP_027788564.1) | -
G3PEabcpp: Sn-glycerol-3-phosphoethanolamine transport via ABC system (periplasm) | ATP [cytosol] + H2O [cytosol] + Sn-Glycero-3-phosphoethanolamine [periplasm] -> ADP [cytosol] + Sn-Glycero-3-phosphoethanolamine [cytosol] + H+ [cytosol] + Phosphate [cytosol] | several | - | (WP_027787393.1 and ugpE and ugpA and WP_027788564.1) or (WP_027788561.1 and ugpE and ugpA and WP_027788564.1) | -
G3PGabcpp: Sn-glycerol-3-phosphoglycerol transport via ABC system (periplasm) | ATP [cytosol] + H2O [cytosol] + Glycerophosphoglycerol [periplasm] -> ADP [cytosol] + Glycerophosphoglycerol [cytosol] + H+ [cytosol] + Phosphate [cytosol] | several | - | (WP_027787393.1 and ugpE and ugpA and WP_027788564.1) or (WP_027788561.1 and ugpE and ugpA and WP_027788564.1) | -
G3PIabcpp: Sn-glycerol-3-phosphoethanolamine transport via ABC system (periplasm) | ATP [cytosol] + H2O [cytosol] + Sn-Glycero-3-phospho-1-inositol [periplasm] -> ADP [cytosol] + Sn-Glycero-3-phospho-1-inositol [cytosol] + H+ [cytosol] + Phosphate [cytosol] | several | - | (WP_027787393.1 and ugpE and ugpA and WP_027788564.1) or (WP_027788561.1 and ugpE and ugpA and WP_027788564.1) | -
G3PSabcpp: Sn-glycerol-3-phosphoserine transport via ABC system (periplasm) | ATP [cytosol] + H2O [cytosol] + Glycerophosphoserine [periplasm] -> ADP [cytosol] + Glycerophosphoserine [cytosol] + H+ [cytosol] + Phosphate [cytosol] | several | - | (WP_027787393.1 and ugpE and ugpA and WP_027788564.1) or (WP_027788561.1 and ugpE and ugpA and WP_027788564.1) | -
GALabcpp: D-galactose transport via ABC system (periplasm) | ATP [cytosol] + H2O [cytosol] + D-Galactose [periplasm] -> ADP [cytosol] + D-Galactose [cytosol] + H+ [cytosol] + Phosphate [cytosol] | several | 3.6.3.17 | WP_027792869.1 and WP_027792870.1 and WP_027792871.1 and WP_027792872.1 | -
GALCTNLt2pp: L-galactonate transport via proton symport (periplasm) | L-Galactonate [periplasm] + H+ [periplasm] -> L-Galactonate [cytosol] + H+ [cytosol] | several | - | WP_027792147.1 | -
GALCTNt2pp: D-galactonate transport via proton symport (periplasm) | D-Galactonate [periplasm] + H+ [periplasm] -> D-Galactonate [cytosol] + H+ [cytosol] | several | - | WP_027789851.1 | -
GALCTt2rpp: D-galactarte transport via proton symport, reversible (periplasm) | D-Galactarate [periplasm] + H+ [periplasm] <-> D-Galactarate [cytosol] + H+ [cytosol] | several | - | WP_027788615.1 or WP_027790497.1 or WP_027790512.1 | -
GALt2pp: D-galactose transport in via proton symport (periplasm) | D-Galactose [periplasm] + H+ [periplasm] -> D-Galactose [cytosol] + H+ [cytosol] | several | - | WP_027789897.1 | -
GALURt2rpp: D-galacturonate transport via proton symport, reversible (periplasm) | D-Galacturonate [periplasm] + H+ [periplasm] <-> D-Galacturonate [cytosol] + H+ [cytosol] | several | - | WP_021156644.1 or WP_027790837.1 | -
GLCabcpp: D-glucose transport via ABC system (periplasm) | ATP [cytosol] + H2O [cytosol] + D-Glucose [periplasm] -> ADP [cytosol] + D-Glucose [cytosol] + H+ [cytosol] + Phosphate [cytosol] | several | 3.6.3.17 | BURCE16_RS04690 and BURCE16_RS04680 and BURCE16_RS04675 and WP_063623146.1 | -
GLCNt2rpp: D-gluconate transport via proton symport, reversible (periplasm) | D-Gluconate [periplasm] + H+ [periplasm] <-> D-Gluconate [cytosol] + H+ [cytosol] | several | - | WP_027788381.1 | -
GLCRt2rpp: D-glucarate transport via proton symport, reversible (periplasm) | D-Glucarate [periplasm] + H+ [periplasm] <-> D-Glucarate [cytosol] + H+ [cytosol] | several | - | WP_027788615.1 or WP_027790497.1 or WP_027790512.1 | -
GLCt2pp: D-glucose transport in via proton symport (periplasm) | D-Glucose [periplasm] + H+ [periplasm] -> D-Glucose [cytosol] + H+ [cytosol] | several | - | WP_027789897.1 | -
GLCURt2rpp: D-glucuronate transport via proton symport, reversible (periplasm) | D-Glucuronate [periplasm] + H+ [periplasm] <-> D-Glucuronate [cytosol] + H+ [cytosol] | several | - | WP_021156644.1 or WP_027790837.1 | -
GLNabcpp: L-glutamine transport via ABC system (periplasm) | ATP [cytosol] + H2O [cytosol] + L-Glutamine [periplasm] -> ADP [cytosol] + L-Glutamine [cytosol] + H+ [cytosol] + Phosphate [cytosol] | several | 3.6.3.21 | WP_027791282.1 and WP_027791283.1 and WP_034179830.1 | -
GLUabcpp: L-glutamate transport via ABC system (periplasm) | ATP [cytosol] + H2O [cytosol] + L-Glutamate [periplasm] -> ADP [cytosol] + L-Glutamate [cytosol] + H+ [cytosol] + Phosphate [cytosol] | several | 3.6.3.21 | WP_027788372.1 and WP_027788373.1 and BURCE16_RS03150 and WP_027788375.1 | -
GLUt2rpp: L-glutamate transport via proton symport, reversible (periplasm) | L-Glutamate [periplasm] + H+ [periplasm] <-> L-Glutamate [cytosol] + H+ [cytosol] | several | - | WP_027790070.1 | -
GLYBabcpp: Glycine betaine transport via ABC system (periplasm) | ATP [cytosol] + H2O [cytosol] + Glycine betaine [periplasm] -> ADP [cytosol] + Glycine betaine [cytosol] + H+ [cytosol] + Phosphate [cytosol] | several | - | (WP_027790637.1 and WP_027790638.1) or (WP_027790637.1 and WP_027790638.1 and WP_027790639.1 and WP_027790640.1) | -
GLYBt2pp: Glycine betaine transport via proton symport (periplasm) | Glycine betaine [periplasm] + H+ [periplasm] -> Glycine betaine [cytosol] + H+ [cytosol] | several | - | WP_027787885.1 | -
GLYC2Pabcpp: Sn-Glycerol 2-phosphate transport via ABC system (periplasm) | ATP [cytosol] + H2O [cytosol] + Glycerol 2-phosphate [periplasm] -> ADP [cytosol] + Glycerol 2-phosphate [cytosol] + H+ [cytosol] + Phosphate [cytosol] | several | - | (WP_027787393.1 and ugpE and ugpA and WP_027788564.1) or (WP_027788561.1 and ugpE and ugpA and WP_027788564.1) | -
GLYC3Pabcpp: Sn-Glycerol 3-phosphate transport via ABC system (periplasm) | ATP [cytosol] + H2O [cytosol] + Glycerol 3-phosphate [periplasm] -> ADP [cytosol] + Glycerol 3-phosphate [cytosol] + H+ [cytosol] + Phosphate [cytosol] | several | 3.6.3.20 | (WP_027787393.1 and ugpE and ugpA and WP_027788564.1) or (WP_027788561.1 and ugpE and ugpA and WP_027788564.1) | -
GLYCAt2rpp: D-glycerate transport via proton symport, reversible (periplasm) | (R)-Glycerate [periplasm] + H+ [periplasm] <-> (R)-Glycerate [cytosol] + H+ [cytosol] | several | - | WP_027788615.1 or WP_027790497.1 or WP_027790512.1 | -
GLYCLTt2rpp: Glycolate transport via proton symport, reversible (periplasm) | Glycolate [periplasm] + H+ [periplasm] <-> Glycolate [cytosol] + H+ [cytosol] | several | - | WP_027788816.1 or WP_027789133.1 | -
GLYCLTt4pp: Glycolate transport via sodium symport (periplasm) | Glycolate [periplasm] + Sodium [periplasm] -> Glycolate [cytosol] + Sodium [cytosol] | several | - | WP_027792627.1 | -
GLYCtpp: Glycerol transport via channel (periplasm) | Glycerol [cytosol] <-> Glycerol [periplasm] | several | - | none (spontaneous) | -
GLYt4pp: Glycine transport in via sodium symport (periplasm) | Glycine [periplasm] + Sodium [periplasm] -> Glycine [cytosol] + Sodium [cytosol] | several | - | - | -
GTHRDabcpp: Reduced glutathione via ABC system (periplasm) | ATP [cytosol] + H2O [cytosol] + Reduced glutathione [periplasm] -> ADP [cytosol] + Reduced glutathione [cytosol] + H+ [cytosol] + Phosphate [cytosol] | several | - | WP_021156639.1 and WP_027791362.1 and WP_027791363.1 and WP_027791364.1 | -
GUAt2pp: Guanine transport in via proton symport (periplasm) | Guanine [periplasm] + H+ [periplasm] -> Guanine [cytosol] + H+ [cytosol] | several | - | BURCE16_RS31485 or WP_027791183.1 | -
H2Otpp: H2O transport via diffusion (periplasm) | H2O [periplasm] <-> H2O [cytosol] | several | - | aqpZ (can also be spontaneous) | -
H2St1pp: H2s transport (periplasm) | Hydrogen sulfide [cytosol] -> Hydrogen sulfide [periplasm] | several | - | none (spontaneous) | -
HCINNMt2rpp: 3-hydroxycinnamic acid transport via proton symport, reversible (periplasm) | 3-hydroxycinnamic acid [periplasm] + H+ [periplasm] <-> 3-hydroxycinnamic acid [cytosol] + H+ [cytosol] | several | - | WP_027790252.1 | -
HEXt2rpp: Hexanoate transport via proton symport, reversible (periplasm) | H+ [periplasm] + Hexanoate (n-C6:0) [periplasm] <-> H+ [cytosol] + Hexanoate (n-C6:0) [cytosol] | several | - | WP_027791531.1 | -
HISabcpp: L-histidine transport via ABC system (periplasm) | ATP [cytosol] + H2O [cytosol] + L-Histidine [periplasm] -> ADP [cytosol] + H+ [cytosol] + L-Histidine [cytosol] + Phosphate [cytosol] | several | 3.6.3.21 | (BURCE16_RS13155 and WP_027786759.1 and WP_027786760.1 and WP_027786761.1) or (BURCE16_RS13155 and WP_027786760.1 and WP_027786761.1 and WP_027790954.1) or (WP_021163192.1 and WP_027786760.1 and WP_027786761.1 and WP_027791044.1) or (WP_027786760.1 and WP_027786761.1 and WP_027790954.1 and WP_027791044.1) | -
HISt2rpp: L-histidine reversible transport via proton symport (periplasm) | H+ [periplasm] + L-Histidine [periplasm] <-> H+ [cytosol] + L-Histidine [cytosol] | several | - | WP_021159173.1 | -
HOMt2pp: L-homoserineserine efflux via proton symport | L-Homoserine [cytosol] + H+ [periplasm] -> H+ [cytosol] + L-Homoserine [periplasm] | several | - | WP_027787708.1 or WP_027788604.1 or WP_027791498.1 | -
HPPPNt2rpp: 3-(3-hydroxyphenyl)propionate transport via proton symport, reversible (periplasm) | 3-(3-hydroxy-phenyl)propionate [periplasm] + H+ [periplasm] <-> 3-(3-hydroxy-phenyl)propionate [cytosol] + H+ [cytosol] | several | - | WP_027790252.1 | -
HXANt2pp: Hypoxanthine transport in via proton symport (periplasm) | H+ [periplasm] + Hypoxanthine [periplasm] -> H+ [cytosol] + Hypoxanthine [cytosol] | several | - | BURCE16_RS31485 | -
ICITt_kt: ICITt kt | H+ [periplasm] + Isocitrate [periplasm] <-> H+ [cytosol] + Isocitrate [cytosol] | several | - | WP_027787418.1 or WP_027789444.1 | -
ILEabcpp: L-isoleucine transport via ABC system (periplasm) | ATP [cytosol] + H2O [cytosol] + L-Isoleucine [periplasm] -> ADP [cytosol] + H+ [cytosol] + L-Isoleucine [cytosol] + Phosphate [cytosol] | several | - | (BURCE16_RS17660 and livG and WP_027789673.1 and WP_027789674.1 and BURCE16_RS17640) or (BURCE16_RS17660 and livG and WP_027789673.1 and WP_027789674.1 and WP_027792437.1) or (BURCE16_RS00485 and BURCE16_RS13630 and BURCE16_RS13625 and WP_027788718.1 and WP_027792117.1) | -
INDOLEt2pp: Indole transport via proton symport, irreversible (periplasm) | H+ [cytosol] + Indole [cytosol] -> H+ [periplasm] + Indole [periplasm] | several | - | WP_027789240.1 or WP_027792210.1 or (WP_027787458.1 and WP_027789241.1) or (WP_027789241.1 and WP_027792210.1) or (WP_027787458.1 and WP_027789241.1 and WP_034196146.1) | -
ISETACabcpp: Isethionate transport via ABC system (periplasm) | ATP [cytosol] + H2O [cytosol] + Isethionic acid [periplasm] -> ADP [cytosol] + H+ [cytosol] + Isethionic acid [cytosol] + Phosphate [cytosol] | several | - | (WP_021158111.1 and WP_027789310.1 and BURCE16_RS24020) or (WP_021162872.1 and WP_027787630.1 and WP_027791218.1) or (WP_021162872.1 and WP_027787630.1 and WP_027791449.1) or (WP_027787629.1 and WP_027787630.1 and WP_027791197.1) or (WP_027787629.1 and WP_027787630.1 and WP_027791449.1) or (tauA and WP_027789033.1 and BURCE16_RS15650) | -
K2L4Aabcpp: KDO(2)-lipid IV A transport via ABC system (periplasm) | ATP [cytosol] + H2O [cytosol] + KDO(2)-lipid IV(A) [cytosol] -> ADP [cytosol] + H+ [cytosol] + Phosphate [cytosol] + KDO(2)-lipid IV(A) [periplasm] | several | - | WP_027791005.1 or msbA | -
LALADGLUtpp: L-alanyl-D-glutamate transport in via proton symport (periplasm) | L-alanine-D-glutamate [periplasm] + H+ [periplasm] -> L-alanine-D-glutamate [cytosol] + H+ [cytosol] | several | - | BURCE16_RS30190 | -
LALALGLUtpp: L-alanyl-L-glutamate transport in via proton symport (periplasm) | L-alanine-L-glutamate [periplasm] + H+ [periplasm] -> L-alanine-L-glutamate [cytosol] + H+ [cytosol] | several | - | BURCE16_RS30190 | -